One subsystem of AGORA 1.03 Streptococcus thermophilus LMG 18311, a genome-scale metabolic model of Streptococcus thermophilus LMG 18311: 10 reactions and 10 genes.

reaction | equation | compartment | EC | gene rule | PMID
Phosphopentomutase | alpha-D-Ribose 1-phosphate <-> alpha-D-Ribose 5-phosphate | cytosol | 5.4.2, 5.4.2.2, 5.4.2.7 | 264199.4.peg.1099 | -
Phosphoribosylpyrophosphate Synthetase | ATP + alpha-D-Ribose 5-phosphate <-> AMP + H+ + 5-Phospho-alpha-D-ribose 1-diphosphate | cytosol | 2.7.6.1 | 264199.4.peg.1433 or 264199.4.peg.25 | -
Ribose-5-Phosphate Isomerase | alpha-D-Ribose 5-phosphate <-> D-ribulose 5-phosphate(2-) | cytosol | 5.3.1.6 | 264199.4.peg.1100 | -
Ribulose 5-Phosphate 3-Epimerase | D-ribulose 5-phosphate(2-) <-> D-xylulose 5-phosphate(2-) | cytosol | 5.1.3.1 | 264199.4.peg.1774 | -
Transketolase | alpha-D-Ribose 5-phosphate + D-xylulose 5-phosphate(2-) <-> Glyceraldehyde 3-phosphate + Sedoheptulose 7-phosphate | cytosol | 2.2.1.1 | 264199.4.peg.319 | -
2-Deoxy-D-ribose-5-phosphate acetaldehyde-lyase | 2-deoxy-D-ribose 5-phosphate(2-) <-> acetaldehyde + Glyceraldehyde 3-phosphate | cytosol | - | 264199.4.peg.801 and 264199.4.peg.802 | -
Transketolase | D-Erythrose 4-phosphate + D-xylulose 5-phosphate(2-) <-> D-Fructose 6-phosphate + Glyceraldehyde 3-phosphate | cytosol | 2.2.1.1 | 264199.4.peg.319 | -
ATPSedoheptulose 7-phosphate 1-phosphotransferase | ATP + Sedoheptulose 7-phosphate -> ADP + H+ + Sedoheptulose 1,7-bisphosphate | cytosol | 2.7.1, 2.7.1.11 | 264199.4.peg.1179 | -
Sedoheptulose 1,7-bisphosphate D-glyceraldehyde-3-phosphate-lyase | Sedoheptulose 1,7-bisphosphate <-> Dihydroxyacetone phosphate + D-Erythrose 4-phosphate | cytosol | 4.1.2, 4.1.2.13 | 264199.4.peg.1884 | -
2-Deoxy-D-Ribose 1-Phosphate 1, 5-Phosphomutase Ec:5.4.2.7 | 2-Deoxy-D-ribose 1-phosphate <-> 2-deoxy-D-ribose 5-phosphate(2-) | cytosol | - | 264199.4.peg.1099 | -

Subsystem: Pentose phosphate pathway